beta-Alanine metabolism in Chryseobacterium gallinarum
Subsystem of 1324352.13 (emmamglass/ProbioticsAndWomensHealth), a genome-scale metabolic model of Chryseobacterium gallinarum. It holds 4 reactions and 8 genes.
The model file names no subsystems; reactions are grouped by the subsystem or pathway that their identifiers have in BiGG, VMH, KEGG or MetaCyc, so a group may be only a fragment of its pathway.
The model names genes by KEGG entries, such as cgn:OK18_20455. These are probably homologs, not this organism's own genes.

1. 3-aminopropanal:NAD+ oxidoreductase, EC 1.2.1.-, 1.2.1.19, 1.2.1.3
   3-Aminopropanal + H2O + NAD <-> beta-Alanine + NADH + 2 H+  (cytosol)
   Genes: cgn:OK18_20455 or cgn:OK18_17400 or cgn:OK18_17940 or cgn:OK18_18765 or sld:T261_0279

2. Pantoate:Beta-Alanine Ligase (Amp-Forming), EC 6.3.2.1
   Pantoate + ATP + beta-Alanine -> PAN + PPi + AMP + 2 H+  (cytosol)
   Genes: cgn:OK18_12175

3. Propanoyl-Coa:(Acceptor) 2,3-Oxidoreductase, EC 1.3.99.3
   Acrylyl-CoA + FADH2 -> FAD + Propionyl-CoA  (cytosol)
   Genes: sphz:E3D81_05400

4. L-Aspartate 1-Carboxy-Lyase (Beta-Alanine-Forming), EC 4.1.1.11, 4.1.1.15
   L-Aspartate + H+ -> beta-Alanine + CO2  (cytosol)
   Genes: cgn:OK18_02950